SRR9220446.asm1 (Gibbons-Lab/2021_microbiome_course_data): Cell Wall/Membrane/Envelope Metabolism
Organism: an organism or community that the file does not name
3 reactions and 3 genes.
The model file names no subsystems; reactions are grouped by the subsystem or pathway that their identifiers have in BiGG, VMH, KEGG or MetaCyc, so a group may be only a fragment of its pathway.

reaction | equation | compartment | EC | gene rule | PMID
MI1PP_1: Myo-inositol 1-phosphatase | H2O + 1D-myo-Inositol 1-phosphate -> Myo-Inositol + Phosphate | cytosol | - | k141_113_271 | -
UAGDP_1: UDP-N-acetylglucosamine diphosphorylase | N-Acetyl-D-glucosamine 1-phosphate + UTP + H+ -> Diphosphate + UDP-N-acetyl-D-glucosamine | cytosol | - | k141_62_26 | -
UAGCVT_1: UDP-N-acetylglucosamine 1-carboxyvinyltransferase | Phosphoenolpyruvate + UDP-N-acetyl-D-glucosamine -> Phosphate + UDP-N-acetyl-3-O-(1-carboxyvinyl)-D-glucosamine | cytosol | - | k141_112_79 | -